Propanoate metabolism in Exiguobacterium nov ERR2221364
Subsystem of AGORA2 Exiguobacterium nov ERR2221364, a genome-scale metabolic model of Exiguobacterium nov ERR2221364, version 2.01. It holds 5 reactions and 6 genes.

1. Acetoacetyl Coenzyme A:Acetate Coa-Transferase (AACOAT), EC 6.2.1.16
   Acetoacetate + ATP + CoA -> Acetoacetyl-CoA + AMP + Diphosphate  (cytosol)
   Genes: unknown gene and (ERR2221364.contigs.RAST.CDS.1318 or ERR2221364.contigs.RAST.CDS.2866)

2. 2-Oxobutanoate formate lyase (OBTFL), EC 2.3.1.54
   2-Oxobutanoate + CoA -> Formate + Propanoyl-CoA  (cytosol)
   Genes: ERR2221364.contigs.RAST.CDS.872

3. Phosphate acetyltransferase (PTA2), EC 2.3.1.8
   phosphate + Propanoyl-CoA -> CoA + Propanoyl phosphate  (cytosol)
   Genes: ERR2221364.contigs.RAST.CDS.1146

4. Propionate kinase (PPAKr), EC 2.7.2.1
   ADP + Propanoyl phosphate <-> ATP + Propionate  (cytosol)
   Genes: ERR2221364.contigs.RAST.CDS.2808

5. Acetate Coenzyme A Ligase (ADP-Forming) (ACCOAL), EC 6.2.1.13
   ATP + CoA + Propionate -> ADP + phosphate + Propanoyl-CoA  (cytosol)
   Genes: unknown gene and ERR2221364.contigs.RAST.CDS.2797

Genes: ERR2221364.contigs.RAST.CDS.1318, ERR2221364.contigs.RAST.CDS.2866, ERR2221364.contigs.RAST.CDS.2797, ERR2221364.contigs.RAST.CDS.872, ERR2221364.contigs.RAST.CDS.2808, ERR2221364.contigs.RAST.CDS.1146